# Metabolic pathways - Facklamia hominis (part 1 of 3)
KEGG pathway fhm01100
Organism: Facklamia hominis (Prokaryotes > Bacteria > Bacilli > Facklamia)
The steps and any description are KEGG's general ones. This genome's genes are matched to them by orthology.
Class: Pathway map

Tetrahydrofolate biosynthesis, GTP => THF (module M00126, complete in this genome):
1. GTP <=> Formamidopyrimidine nucleoside triphosphate. GTP + H2O <=> Formamidopyrimidine nucleoside triphosphate (R00428, EC 3.5.4.16). Catalysed by GTP cyclohydrolase IA: folE (R0V13_05535).
2. Formamidopyrimidine nucleoside triphosphate <=> 2,5-Diaminopyrimidine nucleoside triphosphate. Formamidopyrimidine nucleoside triphosphate + H2O <=> 2,5-Diaminopyrimidine nucleoside triphosphate + Formate (R05046, EC 3.5.4.16). Catalysed by GTP cyclohydrolase IA: folE.
3. 2,5-Diaminopyrimidine nucleoside triphosphate <=> 2,5-Diamino-6-(5'-triphosphoryl-3',4'-trihydroxy-2'-oxopentyl)-amino-4-oxopyrimidine (R05048, EC 3.5.4.16). Catalysed by GTP cyclohydrolase IA: folE.
4. 2,5-Diamino-6-(5'-triphosphoryl-3',4'-trihydroxy-2'-oxopentyl)-amino-4-oxopyrimidine <=> 7,8-Dihydroneopterin 3'-triphosphate. 7,8-Dihydroneopterin 3'-triphosphate + H2O <=> 2,5-Diamino-6-(5'-triphosphoryl-3',4'-trihydroxy-2'-oxopentyl)-amino-4-oxopyrimidine (R04639, EC 3.5.4.16). Catalysed by GTP cyclohydrolase IA: folE.
5. 7,8-Dihydroneopterin 3'-triphosphate <=> Dihydroneopterin phosphate. 7,8-Dihydroneopterin 3'-triphosphate + H2O <=> Dihydroneopterin phosphate + Diphosphate (R04638, EC 3.6.1.67). Catalysed by dihydroneopterin triphosphate pyrophosphohydrolase: R0V13_05525.
6. Dihydroneopterin phosphate <=> 7,8-Dihydroneopterin. Reaction R04621. No gene is listed for this step.
Alternative to steps 5-6: 7,8-Dihydroneopterin 3'-triphosphate <=> 7,8-Dihydroneopterin. 7,8-Dihydroneopterin 3'-triphosphate + 3 H2O <=> 7,8-Dihydroneopterin + 3 Orthophosphate (R04620, EC 3.1.3.1). Catalysed by alkaline phosphatase: R0V13_03070.
7. 7,8-Dihydroneopterin <=> 6-(Hydroxymethyl)-7,8-dihydropterin. 7,8-Dihydroneopterin <=> Glycolaldehyde + 6-(Hydroxymethyl)-7,8-dihydropterin (R03504, EC 4.1.2.25). Catalysed by 7,8-dihydroneopterin aldolase/epimerase/oxygenase: folB (R0V13_05545).
8. 6-(Hydroxymethyl)-7,8-dihydropterin <=> 6-Hydroxymethyl-7,8-dihydropterin diphosphate. ATP + 6-(Hydroxymethyl)-7,8-dihydropterin <=> AMP + 6-Hydroxymethyl-7,8-dihydropterin diphosphate (R03503, EC 2.7.6.3). Catalysed by 2-amino-4-hydroxy-6-hydroxymethyldihydropteridine diphosphokinase: folK (R0V13_05540).
9. From the product of step 7: 6-(Hydroxymethyl)-7,8-dihydropterin <=> Dihydropteroate. 6-(Hydroxymethyl)-7,8-dihydropterin + 4-Aminobenzoate <=> Dihydropteroate + H2O (R03066, EC 2.5.1.15). Catalysed by dihydropteroate synthase: folP (R0V13_05550).
10. From the product of step 8: 6-Hydroxymethyl-7,8-dihydropterin diphosphate <=> Dihydropteroate. 6-Hydroxymethyl-7,8-dihydropterin diphosphate + 4-Aminobenzoate <=> Diphosphate + Dihydropteroate (R03067, EC 2.5.1.15). Catalysed by dihydropteroate synthase: folP.
11. Dihydropteroate <=> Dihydrofolate. ATP + Dihydropteroate + L-Glutamate <=> ADP + Orthophosphate + Dihydrofolate (R02237, EC 6.3.2.12, 6.3.2.17). Catalysed by dihydrofolate synthase / folylpolyglutamate synthase: R0V13_04185, R0V13_05530.
12. Dihydrofolate <=> Tetrahydrofolate. Tetrahydrofolate + NAD+ <=> Dihydrofolate + NADH + H+ (R00936, EC 1.5.1.3). Catalysed by dihydrofolate reductase: R0V13_04450. Alternatively: Tetrahydrofolate + NADP+ <=> Dihydrofolate + NADPH + H+ (R00939, EC 1.5.1.3). Catalysed by dihydrofolate reductase: R0V13_04450.

UDP-MurNAc biosynthesis, Fru-6P => UDP-MurNAc (module M00995, complete in this genome):
1. D-Fructose 6-phosphate <=> D-Glucosamine 6-phosphate. L-Glutamine + D-Fructose 6-phosphate <=> L-Glutamate + D-Glucosamine 6-phosphate (R00768, EC 2.6.1.16). Catalysed by glutamine---fructose-6-phosphate transaminase (isomerizing): glmS (R0V13_06970).
2. D-Glucosamine 6-phosphate <=> alpha-D-Glucosamine 1-phosphate. alpha-D-Glucosamine 1-phosphate <=> D-Glucosamine 6-phosphate (R02060, EC 5.4.2.10). Catalysed by phosphoglucosamine mutase: glmM (R0V13_00335).
3. alpha-D-Glucosamine 1-phosphate <=> N-Acetyl-alpha-D-glucosamine 1-phosphate. Acetyl-CoA + alpha-D-Glucosamine 1-phosphate <=> CoA + N-Acetyl-alpha-D-glucosamine 1-phosphate (R05332, EC 2.3.1.157). Catalysed by bifunctional UDP-N-acetylglucosamine pyrophosphorylase / glucosamine-1-phosphate N-acetyltransferase: glmU (R0V13_01135).
4. N-Acetyl-alpha-D-glucosamine 1-phosphate <=> UDP-N-acetyl-alpha-D-glucosamine. UTP + N-Acetyl-alpha-D-glucosamine 1-phosphate <=> Diphosphate + UDP-N-acetyl-alpha-D-glucosamine (R00416, EC 2.7.7.23). Catalysed by bifunctional UDP-N-acetylglucosamine pyrophosphorylase / glucosamine-1-phosphate N-acetyltransferase: glmU.
5. UDP-N-acetyl-alpha-D-glucosamine <=> UDP-N-acetyl-3-(1-carboxyvinyl)-D-glucosamine. Phosphoenolpyruvate + UDP-N-acetyl-alpha-D-glucosamine <=> UDP-N-acetyl-3-(1-carboxyvinyl)-D-glucosamine + Orthophosphate (R00660, EC 2.5.1.7). Catalysed by UDP-N-acetylglucosamine 1-carboxyvinyltransferase: R0V13_00995, murA (R0V13_05990).
6. UDP-N-acetyl-3-(1-carboxyvinyl)-D-glucosamine <=> UDP-N-acetylmuramate. UDP-N-acetylmuramate + NAD+ <=> UDP-N-acetyl-3-(1-carboxyvinyl)-D-glucosamine + NADH + H+ (R03191, EC 1.3.1.98). Catalysed by UDP-N-acetylmuramate dehydrogenase: murB (R0V13_09525). Alternatively: UDP-N-acetylmuramate + NADP+ <=> UDP-N-acetyl-3-(1-carboxyvinyl)-D-glucosamine + NADPH + H+ (R03192, EC 1.3.1.98). Catalysed by UDP-N-acetylmuramate dehydrogenase: murB.

Pentose phosphate pathway, oxidative phase, glucose-6P => ribulose-5P (module M00006, complete in this genome):
1. beta-D-Glucose 6-phosphate <=> D-Glucono-1,5-lactone 6-phosphate. beta-D-Glucose 6-phosphate + NADP+ <=> D-Glucono-1,5-lactone 6-phosphate + NADPH + H+ (R02736, EC 1.1.1.363, 1.1.1.49). Catalysed by glucose-6-phosphate 1-dehydrogenase: zwf (R0V13_03990). Alternatively: beta-D-Glucose 6-phosphate + NAD+ <=> D-Glucono-1,5-lactone 6-phosphate + NADH + H+ (R10907, EC 1.1.1.363). Catalysed by glucose-6-phosphate 1-dehydrogenase: zwf.
2. D-Glucono-1,5-lactone 6-phosphate <=> 6-Phospho-D-gluconate. D-Glucono-1,5-lactone 6-phosphate + H2O <=> 6-Phospho-D-gluconate (R02035, EC 3.1.1.31). Catalysed by 6-phosphogluconolactonase: R0V13_02820.
3. 6-Phospho-D-gluconate <=> D-Ribulose 5-phosphate. 6-Phospho-D-gluconate + NADP+ <=> D-Ribulose 5-phosphate + CO2 + NADPH + H+ (R01528, EC 1.1.1.44). Catalysed by 6-phosphogluconate dehydrogenase: gndA (R0V13_04070). Alternatively: 6-Phospho-D-gluconate + NAD+ <=> D-Ribulose 5-phosphate + CO2 + NADH + H+ (R10221, EC 1.1.1.343). Catalysed by 6-phosphogluconate dehydrogenase: gndA.

Coenzyme A biosynthesis, pantothenate => CoA (module M00120, complete in this genome):
1. Pantothenate <=> D-4'-Phosphopantothenate. ATP + Pantothenate <=> ADP + D-4'-Phosphopantothenate (R03018, EC 2.7.1.33). Catalysed by type I pantothenate kinase: coaA (R0V13_09450).
2. D-4'-Phosphopantothenate <=> (R)-4'-Phosphopantothenoyl-L-cysteine. CTP + D-4'-Phosphopantothenate + L-Cysteine <=> CMP + Diphosphate + (R)-4'-Phosphopantothenoyl-L-cysteine (R04231, EC 6.3.2.5). Catalysed by phosphopantothenoylcysteine decarboxylase / phosphopantothenate---cysteine ligase: coaBC (R0V13_01535).
3. (R)-4'-Phosphopantothenoyl-L-cysteine <=> Pantetheine 4'-phosphate. (R)-4'-Phosphopantothenoyl-L-cysteine <=> Pantetheine 4'-phosphate + CO2 (R03269, EC 4.1.1.36). Catalysed by phosphopantothenoylcysteine decarboxylase / phosphopantothenate---cysteine ligase: coaBC.
4. Pantetheine 4'-phosphate <=> Dephospho-CoA. ATP + Pantetheine 4'-phosphate <=> Diphosphate + Dephospho-CoA (R03035, EC 2.7.7.3). Catalysed by pantetheine-phosphate adenylyltransferase: coaD (R0V13_06545).
5. Dephospho-CoA <=> CoA. ATP + Dephospho-CoA <=> ADP + CoA (R00130, EC 2.7.1.24). Catalysed by dephospho-CoA kinase: coaE (R0V13_02105).

C1-unit interconversion, prokaryotes (module M00140, complete in this genome):
1. Tetrahydrofolate <=> 5,10-Methylenetetrahydrofolate. 5,10-Methylenetetrahydrofolate + Glycine + H2O <=> Tetrahydrofolate + L-Serine (R00945, EC 2.1.2.1). Catalysed by glycine hydroxymethyltransferase: glyA (R0V13_06015).
2. 5,10-Methylenetetrahydrofolate <=> 5,10-Methenyltetrahydrofolate. 5,10-Methylenetetrahydrofolate + NADP+ <=> 5,10-Methenyltetrahydrofolate + NADPH (R01220, EC 1.5.1.5). Catalysed by methylenetetrahydrofolate dehydrogenase (NADP+) / methenyltetrahydrofolate cyclohydrolase: R0V13_02010.
3. 5,10-Methenyltetrahydrofolate <=> 10-Formyltetrahydrofolate. 5,10-Methenyltetrahydrofolate + H2O <=> 10-Formyltetrahydrofolate + H+ (R01655, EC 3.5.4.9). Catalysed by methylenetetrahydrofolate dehydrogenase (NADP+) / methenyltetrahydrofolate cyclohydrolase: R0V13_02010; methenyltetrahydrofolate cyclohydrolase: R0V13_02015.
4. 10-Formyltetrahydrofolate <=> Tetrahydrofolate. Tetrahydrofolate + Formate + ATP <=> ADP + Orthophosphate + 10-Formyltetrahydrofolate (R00943, EC 6.3.4.3). Catalysed by formate--tetrahydrofolate ligase: R0V13_02005.

Glycine cleavage system (module M00621, complete in this genome):
1. Glycine + Lipoylprotein <=> [Protein]-S8-aminomethyldihydrolipoyllysine + CO2 (R03425, EC 1.4.4.2). Catalysed by glycine cleavage system P protein (glycine dehydrogenase) subunit 1: gcvPA (R0V13_02030); glycine cleavage system P protein (glycine dehydrogenase) subunit 2: gcvPB (R0V13_02035).
2. [Protein]-S8-aminomethyldihydrolipoyllysine + Tetrahydrofolate <=> Dihydrolipoylprotein + 5,10-Methylenetetrahydrofolate + Ammonia (R04125, EC 2.1.2.10). Catalysed by glycine cleavage system T protein (aminomethyltransferase): gcvT (R0V13_02020).
3. Dihydrolipoylprotein <=> Lipoylprotein. Dihydrolipoylprotein + NAD+ <=> Lipoylprotein + NADH + H+ (R03815, EC 1.8.1.4). Catalysed by dihydrolipoyl dehydrogenase: lpdA (R0V13_06585).
4. From the substrate of step 2: Glycine + Tetrahydrofolate <=> Ammonia + 5,10-Methylenetetrahydrofolate. Glycine + Tetrahydrofolate + NAD+ <=> 5,10-Methylenetetrahydrofolate + Ammonia + CO2 + NADH + H+ (R01221, EC 1.4.1.27). Catalysed by glycine cleavage system P protein (glycine dehydrogenase) subunit 1: gcvPA; glycine cleavage system P protein (glycine dehydrogenase) subunit 2: gcvPB; dihydrolipoyl dehydrogenase: lpdA; glycine cleavage system T protein (aminomethyltransferase): gcvT; glycine cleavage system H protein: gcvH (R0V13_02025).

Galactose degradation, Leloir pathway, galactose => alpha-D-glucose-1P (module M00632, complete in this genome):
1. D-Galactose <=> alpha-D-Galactose (R10619, EC 5.1.3.3). Catalysed by aldose 1-epimerase: R0V13_06960.
2. alpha-D-Galactose <=> alpha-D-Galactose 1-phosphate. ATP + alpha-D-Galactose <=> ADP + alpha-D-Galactose 1-phosphate (R01092, EC 2.7.1.6). Catalysed by galactokinase: R0V13_06955.
3. alpha-D-Galactose 1-phosphate + UDP-glucose <=> UDP-alpha-D-galactose + D-Glucose 1-phosphate. UDP-glucose + alpha-D-Galactose 1-phosphate <=> D-Glucose 1-phosphate + UDP-alpha-D-galactose (R00955, EC 2.7.7.12). Catalysed by UDPglucose--hexose-1-phosphate uridylyltransferase: galT (R0V13_06950).
4. UDP-alpha-D-galactose <=> UDP-glucose. UDP-glucose <=> UDP-alpha-D-galactose (R00291, EC 5.1.3.2). Catalysed by UDP-glucose 4-epimerase: galE (R0V13_01955).

Glycogen biosynthesis, glucose-1P => glycogen/starch (module M00854, complete in this genome):
1. D-Glucose 1-phosphate <=> UDP-glucose. UTP + D-Glucose 1-phosphate <=> Diphosphate + UDP-glucose (R00289, EC 2.7.7.9). Catalysed by UTP--glucose-1-phosphate uridylyltransferase: galU (R0V13_04960), R0V13_04965.
2. UDP-glucose <=> Amylose. Reaction R00292. No gene is listed for this step.
3. From the substrate of step 1: D-Glucose 1-phosphate <=> ADP-glucose. ATP + D-Glucose 1-phosphate <=> Diphosphate + ADP-glucose (R00948, EC 2.7.7.27). Catalysed by glucose-1-phosphate adenylyltransferase: R0V13_02615, glgD (R0V13_02620).
4. ADP-glucose <=> Amylose. ADP-glucose + Amylose <=> ADP + Amylose (R02421, EC 2.4.1.21). Catalysed by starch synthase: glgA (R0V13_02625).
5. Amylose <=> Starch (R02110, EC 2.4.1.18). Catalysed by 1,4-alpha-glucan branching enzyme: glgB (R0V13_02610).

C10-C20 isoprenoid biosynthesis, bacteria (module M00364, complete in this genome):
1. Dimethylallyl diphosphate + Isopentenyl diphosphate <=> Geranyl diphosphate. Dimethylallyl diphosphate + Isopentenyl diphosphate <=> Diphosphate + Geranyl diphosphate (R01658, EC 2.5.1.1). Catalysed by geranylgeranyl diphosphate synthase, type II: R0V13_06660.
2. Geranyl diphosphate + Isopentenyl diphosphate <=> trans,trans-Farnesyl diphosphate. Geranyl diphosphate + Isopentenyl diphosphate <=> Diphosphate + trans,trans-Farnesyl diphosphate (R02003, EC 2.5.1.10). Catalysed by geranylgeranyl diphosphate synthase, type II: R0V13_06660.
3. trans,trans-Farnesyl diphosphate + Isopentenyl diphosphate <=> Geranylgeranyl diphosphate. trans,trans-Farnesyl diphosphate + Isopentenyl diphosphate <=> Diphosphate + Geranylgeranyl diphosphate (R02061, EC 2.5.1.29). Catalysed by geranylgeranyl diphosphate synthase, type II: R0V13_06660.

Cysteine biosynthesis, serine => cysteine (module M00021, complete in this genome):
1. L-Serine <=> O-Acetyl-L-serine. L-Serine + Acetyl-CoA <=> O-Acetyl-L-serine + CoA (R00586, EC 2.3.1.30). Catalysed by serine O-acetyltransferase: epsC (R0V13_08315).
2. O-Acetyl-L-serine + Hydrogen sulfide <=> L-Cysteine. O-Acetyl-L-serine + Hydrogen sulfide <=> L-Cysteine + Acetate (R00897, EC 2.5.1.47). Catalysed by cysteine synthase: cysK (R0V13_08345), R0V13_08545.

Phosphate acetyltransferase-acetate kinase pathway, acetyl-CoA => acetate (module M00579, complete in this genome):
1. Acetyl-CoA <=> Acetyl phosphate. Acetyl-CoA + Orthophosphate <=> CoA + Acetyl phosphate (R00230, EC 2.3.1.8). Catalysed by phosphate acetyltransferase: pta (R0V13_09550).
2. Acetyl phosphate <=> Acetate. ATP + Acetate <=> ADP + Acetyl phosphate (R00315, EC 2.7.2.1). Catalysed by acetate kinase: R0V13_05790.

UDP-D-FucNAc4N biosynthesis, UDP-GlcNAc => UDP-D-FucNAc4N (module M01037, complete in this genome):
1. UDP-N-acetyl-alpha-D-glucosamine <=> UDP-2-acetamido-4-dehydro-2,6-dideoxyglucose. UDP-N-acetyl-alpha-D-glucosamine <=> UDP-2-acetamido-4-dehydro-2,6-dideoxyglucose + H2O (R10266, EC 4.2.1.135). Catalysed by UDP-N-acetylglucosamine 4,6-dehydratase: R0V13_04635.
2. UDP-2-acetamido-4-dehydro-2,6-dideoxyglucose <=> UDP-2-acetamido-4-amino-2,4,6-trideoxy-D-galactose. UDP-2-acetamido-4-dehydro-2,6-dideoxyglucose + L-Glutamate <=> UDP-2-acetamido-4-amino-2,4,6-trideoxy-D-galactose + 2-Oxoglutarate (R13442, EC 2.6.1.-). Catalysed by UDP-4-amino-4,6-dideoxy-N-acetyl-beta-L-altrosamine / UDP-2-acetamido-4-dehydro-2,6-dideoxyglucose transaminase: R0V13_04640.

De novo purine biosynthesis, PRPP + glutamine => IMP (module M00048, partly present):
1. 5-Phospho-alpha-D-ribose 1-diphosphate + L-Glutamine <=> 5-Phosphoribosylamine. Reaction R01072. No gene is listed for this step.
2. 5-Phosphoribosylamine <=> 5'-Phosphoribosylglycinamide. ATP + 5-Phosphoribosylamine + Glycine <=> ADP + Orthophosphate + 5'-Phosphoribosylglycinamide (R04144, EC 6.3.4.13). Catalysed by phosphoribosylamine---glycine ligase: purD (R0V13_07365).
3. 5'-Phosphoribosylglycinamide <=> 5'-Phosphoribosyl-N-formylglycinamide. 10-Formyltetrahydrofolate + 5'-Phosphoribosylglycinamide <=> Tetrahydrofolate + 5'-Phosphoribosyl-N-formylglycinamide (R04325, EC 2.1.2.2). Catalysed by phosphoribosylglycinamide formyltransferase 1: purN (R0V13_07375).
4. 5'-Phosphoribosyl-N-formylglycinamide <=> 2-(Formamido)-N1-(5'-phosphoribosyl)acetamidine. ATP + 5'-Phosphoribosyl-N-formylglycinamide + L-Glutamine + H2O <=> ADP + Orthophosphate + 2-(Formamido)-N1-(5'-phosphoribosyl)acetamidine + L-Glutamate (R04463, EC 6.3.5.3). Catalysed by phosphoribosylformylglycinamidine synthase: R0V13_07345.
5. 2-(Formamido)-N1-(5'-phosphoribosyl)acetamidine <=> Aminoimidazole ribotide. ATP + 2-(Formamido)-N1-(5'-phosphoribosyl)acetamidine <=> ADP + Orthophosphate + Aminoimidazole ribotide (R04208, EC 6.3.3.1). Catalysed by phosphoribosylformylglycinamidine cyclo-ligase: purM (R0V13_07380).
6. Aminoimidazole ribotide <=> 5-Carboxyamino-1-(5-phospho-D-ribosyl)imidazole. ATP + Aminoimidazole ribotide + HCO3- <=> ADP + Orthophosphate + 5-Carboxyamino-1-(5-phospho-D-ribosyl)imidazole (R07404, EC 6.3.4.18). Catalysed by 5-(carboxyamino)imidazole ribonucleotide synthase: R0V13_01820, purK (R0V13_07355).
7. 5-Carboxyamino-1-(5-phospho-D-ribosyl)imidazole <=> 1-(5-Phospho-D-ribosyl)-5-amino-4-imidazolecarboxylate (R07405, EC 5.4.99.18). Catalysed by 5-(carboxyamino)imidazole ribonucleotide mutase: purE (R0V13_07360).
8. 1-(5-Phospho-D-ribosyl)-5-amino-4-imidazolecarboxylate <=> 1-(5'-Phosphoribosyl)-5-amino-4-(N-succinocarboxamide)-imidazole. ATP + 1-(5-Phospho-D-ribosyl)-5-amino-4-imidazolecarboxylate + L-Aspartate <=> ADP + Orthophosphate + 1-(5'-Phosphoribosyl)-5-amino-4-(N-succinocarboxamide)-imidazole (R04591, EC 6.3.2.6). Catalysed by phosphoribosylaminoimidazole-succinocarboxamide synthase: R0V13_07350.
9. 1-(5'-Phosphoribosyl)-5-amino-4-(N-succinocarboxamide)-imidazole <=> 1-(5'-Phosphoribosyl)-5-amino-4-imidazolecarboxamide. Reaction R04559. No gene is listed for this step.
10. 1-(5'-Phosphoribosyl)-5-amino-4-imidazolecarboxamide <=> 1-(5'-Phosphoribosyl)-5-formamido-4-imidazolecarboxamide. 10-Formyltetrahydrofolate + 1-(5'-Phosphoribosyl)-5-amino-4-imidazolecarboxamide <=> Tetrahydrofolate + 1-(5'-Phosphoribosyl)-5-formamido-4-imidazolecarboxamide (R04560, EC 2.1.2.3). Catalysed by phosphoribosylaminoimidazolecarboxamide formyltransferase / IMP cyclohydrolase: purH (R0V13_07370).
11. 1-(5'-Phosphoribosyl)-5-formamido-4-imidazolecarboxamide <=> IMP. IMP + H2O <=> 1-(5'-Phosphoribosyl)-5-formamido-4-imidazolecarboxamide (R01127, EC 3.5.4.10). Catalysed by phosphoribosylaminoimidazolecarboxamide formyltransferase / IMP cyclohydrolase: purH.

Pentose phosphate pathway (Pentose phosphate cycle) (module M00004, partly present):
1. beta-D-Glucose 6-phosphate <=> D-Glucono-1,5-lactone 6-phosphate. Reaction R02736 (zwf), as in step 1 of module M00006. Alternatively: Reaction R10907 (zwf), as in step 1 of module M00006.
2. D-Glucono-1,5-lactone 6-phosphate <=> 6-Phospho-D-gluconate. Reaction R02035 (R0V13_02820), as in step 2 of module M00006.
3. 6-Phospho-D-gluconate <=> D-Ribulose 5-phosphate. Reaction R01528 (gndA), as in step 3 of module M00006. Alternatively: Reaction R10221 (gndA), as in step 3 of module M00006.
4. D-Ribulose 5-phosphate <=> D-Xylulose 5-phosphate (R01529, EC 5.1.3.1). Catalysed by ribulose-phosphate 3-epimerase: rpe (R0V13_05440).
5. From the product of step 3: D-Ribulose 5-phosphate <=> D-Ribose 5-phosphate. D-Ribose 5-phosphate <=> D-Ribulose 5-phosphate (R01056, EC 5.3.1.6). Catalysed by ribose 5-phosphate isomerase A: rpiA (R0V13_09490).
6. D-Ribose 5-phosphate + D-Xylulose 5-phosphate <=> Sedoheptulose 7-phosphate + D-Glyceraldehyde 3-phosphate. Reaction R01641. No gene is listed for this step.
7. Sedoheptulose 7-phosphate + D-Glyceraldehyde 3-phosphate <=> D-Erythrose 4-phosphate + D-Fructose 6-phosphate. Reaction R08575. No gene is listed for this step.
8. D-Erythrose 4-phosphate + D-Xylulose 5-phosphate <=> D-Fructose 6-phosphate + D-Glyceraldehyde 3-phosphate. Reaction R01067. No gene is listed for this step.
9. D-Fructose 6-phosphate <=> alpha-D-Glucose 6-phosphate. Reaction R13199. No gene is listed for this step.
10. alpha-D-Glucose 6-phosphate <=> beta-D-Glucose 6-phosphate. Reaction R02739. No gene is listed for this step.

Gluconeogenesis, oxaloacetate => fructose-6P (module M00003, partly present):
1. Oxaloacetate <=> Phosphoenolpyruvate. Reaction R00431 or R00726 or R00341. No gene is listed for this step.
2. Phosphoenolpyruvate <=> 2-Phospho-D-glycerate. 2-Phospho-D-glycerate <=> Phosphoenolpyruvate + H2O (R00658, EC 4.2.1.11). Catalysed by enolase 1/2/3: eno (R0V13_02330).
3. 2-Phospho-D-glycerate <=> 3-Phospho-D-glycerate (R01518, EC 5.4.2.11, 5.4.2.12). Catalysed by 2,3-bisphosphoglycerate-dependent phosphoglycerate mutase: gpmA (R0V13_01875); 2,3-bisphosphoglycerate-independent phosphoglycerate mutase: apgM (R0V13_04435).
4. 3-Phospho-D-glycerate <=> 3-Phospho-D-glyceroyl phosphate. ATP + 3-Phospho-D-glycerate <=> ADP + 3-Phospho-D-glyceroyl phosphate (R01512, EC 2.7.2.3). Catalysed by phosphoglycerate kinase: R0V13_02320.
5. 3-Phospho-D-glyceroyl phosphate <=> D-Glyceraldehyde 3-phosphate. D-Glyceraldehyde 3-phosphate + Orthophosphate + NAD+ <=> 3-Phospho-D-glyceroyl phosphate + NADH + H+ (R01061, EC 1.2.1.12). Catalysed by glyceraldehyde 3-phosphate dehydrogenase (phosphorylating): gap (R0V13_02315).
6. D-Glyceraldehyde 3-phosphate <=> Glycerone phosphate (R01015, EC 5.3.1.1). Catalysed by triosephosphate isomerase (TIM): tpiA (R0V13_02325).
7. Glycerone phosphate + D-Glyceraldehyde 3-phosphate <=> D-Fructose 1,6-bisphosphate. Reaction R01068. No gene is listed for this step.
8. D-Fructose 1,6-bisphosphate <=> D-Fructose 6-phosphate. D-Fructose 1,6-bisphosphate + H2O <=> D-Fructose 6-phosphate + Orthophosphate (R00762, EC 3.1.3.11). Catalysed by fructose-1,6-bisphosphatase III: R0V13_04235.

C5 isoprenoid biosynthesis, mevalonate pathway (module M00095, partly present):
1. Acetyl-CoA <=> Acetoacetyl-CoA. 2 Acetyl-CoA <=> CoA + Acetoacetyl-CoA (R00238, EC 2.3.1.9). Catalysed by acetyl-CoA C-acetyltransferase: R0V13_00070.
2. Acetoacetyl-CoA + Acetyl-CoA <=> (S)-3-Hydroxy-3-methylglutaryl-CoA. (S)-3-Hydroxy-3-methylglutaryl-CoA + CoA <=> Acetyl-CoA + H2O + Acetoacetyl-CoA (R01978, EC 2.3.3.10). Catalysed by hydroxymethylglutaryl-CoA synthase: R0V13_06000.
3. (S)-3-Hydroxy-3-methylglutaryl-CoA <=> (R)-Mevalonate. Reaction R02082. No gene is listed for this step.
4. (R)-Mevalonate <=> (R)-5-Phosphomevalonate. ATP + (R)-Mevalonate <=> ADP + (R)-5-Phosphomevalonate (R02245, EC 2.7.1.36). Catalysed by mevalonate kinase: mvk (R0V13_09455).
5. (R)-5-Phosphomevalonate <=> (R)-5-Diphosphomevalonate. Reaction R03245. No gene is listed for this step.
6. (R)-5-Diphosphomevalonate <=> Isopentenyl diphosphate. ATP + (R)-5-Diphosphomevalonate <=> ADP + Orthophosphate + Isopentenyl diphosphate + CO2 (R01121, EC 4.1.1.33). Catalysed by diphosphomevalonate decarboxylase: mvaD (R0V13_09460).
7. Isopentenyl diphosphate <=> Dimethylallyl diphosphate (R01123, EC 5.3.3.2). Catalysed by isopentenyl-diphosphate Delta-isomerase: fni (R0V13_09480).

Guanine ribonucleotide biosynthesis, IMP => GDP,GTP (module M00050, partly present):
1. IMP <=> Xanthosine 5'-phosphate. IMP + NAD+ + H2O <=> Xanthosine 5'-phosphate + NADH + H+ (R01130, EC 1.1.1.205). Catalysed by IMP dehydrogenase: guaB (R0V13_07845).
2. Xanthosine 5'-phosphate <=> GMP. ATP + Xanthosine 5'-phosphate + Ammonia <=> AMP + Diphosphate + GMP (R01230, EC 6.3.5.2). Catalysed by GMP synthase (glutamine-hydrolysing): guaA (R0V13_09445). Alternatively: ATP + Xanthosine 5'-phosphate + L-Glutamine + H2O <=> AMP + Diphosphate + GMP + L-Glutamate (R01231, EC 6.3.5.2). Catalysed by GMP synthase (glutamine-hydrolysing): guaA.
3. GMP <=> GDP. ATP + GMP <=> ADP + GDP (R00332, EC 2.7.4.8). Catalysed by guanylate kinase: gmk (R0V13_05485).
4. GDP <=> GTP. Reaction R00330. No gene is listed for this step.

Adenine ribonucleotide degradation, AMP => Urate (module M00958, partly present):
1. AMP <=> IMP. Reaction R00181. No gene is listed for this step.
2. IMP <=> Inosine. IMP + H2O <=> Inosine + Orthophosphate (R01126, EC 3.1.3.5). Catalysed by 5'/3'-nucleotidase: surE (R0V13_01735).
3. From the substrate of step 1: AMP <=> Adenosine. AMP + H2O <=> Adenosine + Orthophosphate (R00183, EC 3.1.3.5). Catalysed by 5'/3'-nucleotidase: surE.
4. Adenosine <=> Inosine. Adenosine + H2O <=> Inosine + Ammonia (R01560, EC 3.5.4.4). Catalysed by purine-nucleoside/S-methyl-5'-thioadenosine phosphorylase / adenosine deaminase: pgeF (R0V13_01055).
5. Inosine <=> Hypoxanthine. Inosine + Orthophosphate <=> Hypoxanthine + alpha-D-Ribose 1-phosphate (R01863, EC 2.4.2.1). Catalysed by purine-nucleoside phosphorylase: deoD (R0V13_04460); purine-nucleoside/S-methyl-5'-thioadenosine phosphorylase / adenosine deaminase: pgeF.
6. Hypoxanthine <=> Xanthine. Reaction R01768 or R01769. No gene is listed for this step.
7. Xanthine <=> Urate. Reaction R02103 or R02107. No gene is listed for this step.

De novo pyrimidine biosynthesis, glutamine (+ PRPP) => UMP (module M00051, partly present):
1. L-Glutamine <=> Carbamoyl phosphate. Reaction R00575. No gene is listed for this step.
2. Carbamoyl phosphate <=> N-Carbamoyl-L-aspartate. Reaction R01397. No gene is listed for this step.
3. N-Carbamoyl-L-aspartate <=> (S)-Dihydroorotate. Reaction R01993. No gene is listed for this step.
4. (S)-Dihydroorotate <=> Orotate. (S)-Dihydroorotate + Fumarate <=> Orotate + Succinate (R01867, EC 1.3.98.1). Catalysed by dihydroorotate dehydrogenase (fumarate): R0V13_00600.
5. Orotate + 5-Phospho-alpha-D-ribose 1-diphosphate <=> Orotidine 5'-phosphate. Orotidine 5'-phosphate + Diphosphate <=> Orotate + 5-Phospho-alpha-D-ribose 1-diphosphate (R01870, EC 2.4.2.10). Catalysed by orotate phosphoribosyltransferase: pyrE (R0V13_09270).
6. Orotidine 5'-phosphate <=> UMP. Orotidine 5'-phosphate <=> UMP + CO2 (R00965, EC 4.1.1.23). Catalysed by orotidine-5'-phosphate decarboxylase: pyrF (R0V13_09275).

Cysteine biosynthesis, methionine => cysteine (module M00609, partly present):
1. L-Methionine <=> S-Adenosyl-L-methionine. Orthophosphate + Diphosphate + S-Adenosyl-L-methionine <=> ATP + L-Methionine + H2O (R00177, EC 2.5.1.6). Catalysed by S-adenosylmethionine synthetase: metK (R0V13_06315).
2. S-Adenosyl-L-methionine <=> S-Adenosyl-L-homocysteine. Reaction R10404. No gene is listed for this step.
3. S-Adenosyl-L-homocysteine <=> S-Ribosyl-L-homocysteine. S-Adenosyl-L-homocysteine + H2O <=> S-Ribosyl-L-homocysteine + Adenine (R00194, EC 3.2.2.9). Catalysed by adenosylhomocysteine nucleosidase: R0V13_05865.
